Path2Models BMID000000140679: Glucosinolate biosynthesis
Organism: Streptococcus parasanguinis (strain ATCC 15912 / DSM 6778 / CIP 104372 / LMG 14537)
3 reactions and 3 genes.
The model assigns no subsystems; reactions are grouped by the KEGG pathway of their KEGG reaction, so a group may be only a fragment of its pathway. Arrows are two-way because the pipeline did not curate directions.

- 3-methyl-2-oxobutanoate + L-glutamate ⇌ L-valine zwitterion + 2-oxoglutarate in the intracellular. L-Valine:2-oxoglutarate aminotransferase (EC 2.6.1.42, 2.6.1.6), encoded by HMPREF0833_RS02215 [HMPREF0833_10437] or HMPREF0833_RS05400 [HMPREF0833_11097] or MetaCyc_GI5E_455_MONOMER.
- 2-oxoglutarate + L-isoleucine zwitterion ⇌ (S)-3-methyl-2-oxovalerate + L-glutamate in the intracellular. L-Isoleucine:2-oxoglutarate aminotransferase (EC 2.6.1.42, 2.6.1.67), encoded by HMPREF0833_RS02215 [HMPREF0833_10437] or MetaCyc_GI5E_455_MONOMER.
- 4-methyl-2-oxopentanoate + L-glutamate ⇌ L-leucine zwitterion + 2-oxoglutarate in the intracellular. L-Leucine:2-oxoglutarate aminotransferase (EC 2.6.1.42, 2.6.1.6, 2.6.1.67), encoded by HMPREF0833_RS02215 [HMPREF0833_10437] or MetaCyc_GI5E_455_MONOMER.